Path2Models BMID000000142844: Arginine and proline metabolism
Organism: Escherichia coli Xuzhou21
53 reactions and 45 genes.
The model assigns no subsystems; reactions are grouped by the KEGG pathway of their KEGG reaction, so a group may be only a fragment of its pathway. Arrows are two-way because the pipeline did not curate directions.

- H(+) + L-glutamine zwitterion + ADP + phosphate <=> NH4(+) + ATP + L-glutamate in the intracellular. L-Glutamate:ammonia ligase (ADP-forming) (EC 6.3.1.2), encoded by CDCO157_4531 or CDCO157_0526 or CDCO157_1971.
- H2O + NADP(+) + L-glutamate <=> H(+) + NH4(+) + 2-oxoglutarate + NADPH in the intracellular. L-Glutamate:NADP+ oxidoreductase (deaminating) (EC 1.4.1.13, 1.4.1.2, 1.4.1.3, 1.4.1.4), encoded by CDCO157_2301 or CDCO157_3832 or CDCO157_3833.
- 2-oxoglutarate + N(2)-acetyl-L-ornithine zwitterion <=> 2-acetamido-5-oxopentanoate + L-glutamate in the intracellular. N2-Acetyl-L-ornithine:2-oxoglutarate aminotransferase (EC 2.6.1.11), encoded by CDCO157_3951.
- H(+) + N-acetyl-L-gamma-glutamyl phosphate(3-) + NADPH <=> 2-acetamido-5-oxopentanoate + NADP(+) + phosphate in the intracellular. N-acetyl-L-glutamate-5-semialdehyde:NADP+ 5-oxidoreductase (phosphrylating) (EC 1.2.1.38), encoded by CDCO157_4627.
- 2 H2O + (S)-1-pyrroline-5-carboxylate + NADP(+) <=> H(+) + NADPH + L-glutamate in the intracellular. (S)-1-pyrroline-5-carboxylate:NADP+ oxidoreductase (EC 1.5.1.12), encoded by CDCO157_1205.
- H2O + L-glutamine zwitterion <=> NH4(+) + L-glutamate in the intracellular. L-Glutamine amidohydrolase (EC 1.4.1.13, 1.4.7.1, 3.5.1.2, 3.5.1.38, 4.3.3.6, 6.3.5.4, 6.3.5.5), encoded by CDCO157_0526 or CDCO157_1971 or CDCO157_4531.
- 2 H2O + (S)-1-pyrroline-5-carboxylate + NAD(+) <=> H(+) + NADH(2-) + L-glutamate in the intracellular. (S)-1-pyrroline-5-carboxylate:NAD+ oxidoreductase (EC 1.5.1.-, 1.5.1.12), encoded by CDCO157_1205.
- H(+) + CoA + N-acetyl-L-glutamate(2-) <=> acetyl-CoA(4-) + L-glutamate in the intracellular. acetyl-CoA:L-glutamate N-acetyltransferase (EC 2.1.4.1, 2.3.1.1), encoded by CDCO157_3430.
- H(+) + N-acetylputrescinium + CoA <=> putrescine + acetyl-CoA(4-) in the intracellular. acetyl-CoA:putrescine N-acetyltransferase (EC 2.3.1.57), encoded by CDCO157_2127.
- H(+) + spermidine(3+) + 5'-S-methyl-5'-thioadenosine <=> putrescine + S-adenosylmethioninaminium in the intracellular. S-adenosylmethioninamine:putrescine 3-aminopropyltransferase (EC 2.5.1.16), encoded by CDCO157_0123.
- H(+) + S-adenosyl-L-methionine <=> CO(2) + S-adenosylmethioninaminium in the intracellular. S-adenosyl-L-methionine carboxy-lyase [(5-deoxy-5-adenosyl)(3-aminopropyl)methylsulfonium-forming] (EC 4.1.1.50), encoded by CDCO157_0122.
- H(+) + 5'-S-methyl-5'-thioadenosine + spermine(4+) <=> spermidine(3+) + S-adenosylmethioninaminium in the intracellular. S-adenosylmethioninamine:spermidine 3-aminopropyltransferase (EC 2.5.1.16, 2.5.1.22), encoded by CDCO157_0123.
- 2 H(+) + urea + H2O <=> CO(2) + 2 NH4(+) in the intracellular. Urea amidohydrolase (EC 3.5.1.5), encoded by CDCO157_1265 or CDCO157_1266 or CDCO157_1267.
- 2 H(+) + carbamoyl phosphate(2-) + ADP <=> CO(2) + NH4(+) + ATP in the intracellular. ATP:carbamate phosphotransferase (EC 2.7.2.2), encoded by CDCO157_0360 or CDCO157_0566 or CDCO157_3500.
- H(+) + L-argininium(1+) <=> CO(2) + agmatinium(2+) in the intracellular. L-arginine carboxy-lyase (agmatine-forming) (EC 4.1.1.19), encoded by CDCO157_3565 or CDCO157_4784.
- H2O + agmatinium(2+) <=> urea + putrescine in the intracellular. Agmatine amidinohydrolase (EC 3.5.3.11), encoded by CDCO157_3563.
- H(+) + L-ornithinium(1+) <=> putrescine + CO(2) in the intracellular. L-ornithine carboxy-lyase (putrescine-forming) (EC 4.1.1.17), encoded by CDCO157_0701 or CDCO157_3592.
- 2 H(+) + N(2)-(3-carboxylatopropionyl)-L-arginine(1-) + 2 H2O <=> N(2)-succinyl-L-ornithinate(1-) + CO(2) + 2 NH4(+) in the intracellular. N2-succinyl-L-arginine iminohydrolase (decarboxylating) (EC 2.6.1.69, 3.5.3.23), encoded by CDCO157_2285.
- 3 H(+) + carbamoyl phosphate(2-) + 2 ADP + phosphate <=> CO(2) + NH4(+) + H2O + 2 ATP in the intracellular. Carbon-dioxide:ammonia ligase (ADP-forming,carbamate-phosphorylating) (EC 6.3.4.16), encoded by CDCO157_0360 or CDCO157_0566 or CDCO157_3500.
- gamma-L-glutamylputrescinium(1+) + H2O + dioxygen <=> gamma-glutamyl-gamma-aminobutyraldehyde + NH4(+) + hydrogen peroxide in the intracellular. R07415 (EC 1.4.3.-), encoded by CDCO157_1798.
- H(+) + H(+) + NADH(2-) + 4-(L-gamma-glutamylamino)butanoate <=> gamma-glutamyl-gamma-aminobutyraldehyde + H2O + NAD(+) in the intracellular. R07417 (EC 1.2.1.-), encoded by CDCO157_1797.
- 2 H(+) + 4-(L-gamma-glutamylamino)butanoate + NADPH <=> gamma-glutamyl-gamma-aminobutyraldehyde + H2O + NADP(+) in the intracellular. R07418 (EC 1.2.1.-), encoded by CDCO157_1797.
- 2 H(+) + (S)-1-pyrroline-5-carboxylate + NADPH <=> L-proline + NADP(+) in the intracellular. L-Proline:NADP+ 5-oxidoreductase (EC 1.5.1.2), encoded by CDCO157_0424 or CDCO157_1205.
- H(+) + H(+) + NADPH + 1-pyrroline-3-hydroxy-5-carboxylate <=> NADP(+) + trans-4-hydroxy-L-proline zwitterion in the intracellular. trans-4-Hydroxy-L-proline:NADP+ 5-oxidoreductase (EC 1.5.1.12, 1.5.1.2), encoded by CDCO157_0424.
- H(+) + H(+) + NADH(2-) + 1-pyrroline-3-hydroxy-5-carboxylate <=> NAD(+) + trans-4-hydroxy-L-proline zwitterion in the intracellular. trans-4-Hydroxy-L-proline:NAD+ 5-oxidoreductase (EC 1.5.1.12, 1.5.1.2), encoded by CDCO157_0424.
- H(+) + FADH2 + 1-pyrroline-3-hydroxy-5-carboxylate <=> trans-4-hydroxy-L-proline zwitterion + FAD in the intracellular. trans-4-Hydroxy-L-proline:(acceptor) oxidoreductase (EC 1.5.-.-, 1.5.1.12, 1.5.99.8), encoded by CDCO157_0424.
- H(+) + H(+) + NADH(2-) + (S)-1-pyrroline-5-carboxylate <=> L-proline + NAD(+) in the intracellular. L-Proline:NAD+ 5-oxidoreductase (EC 1.5.1.2, 1.5.99.8), encoded by CDCO157_0424 or CDCO157_1205.
- 2 H2O + NAD(+) + 1-pyrroline-3-hydroxy-5-carboxylate <=> H(+) + NADH(2-) + 4-hydroxy-L-glutamate(1-) in the intracellular. L-1-Pyrroline-3-hydroxy-5-carboxylate:NAD+ oxidoreductase (EC 1.5.1.-, 1.5.1.12), encoded by CDCO157_1205.
- 2 H2O + NADP(+) + 1-pyrroline-3-hydroxy-5-carboxylate <=> H(+) + 4-hydroxy-L-glutamate(1-) + NADPH in the intracellular. L-1-Pyrroline-3-hydroxy-5-carboxylate:NADP+ oxidoreductase (EC 1.5.1.12), encoded by CDCO157_1205.
- H2O + L-4-hydroxyglutamate semialdehyde + NAD(+) <=> 2 H(+) + NADH(2-) + 4-hydroxy-L-glutamate(1-) in the intracellular. L-erythro-4-Hydroxyglutamate:NAD+ oxidoreductase (EC 1.5.1.12, 1.5.99.8), encoded by CDCO157_1205.
- 2 H(+) + NADH(2-) + N-(3-carboxylatopropanoyl)-L-glutamate(3-) <=> N-succinyl-L-glutamic 5-semialdehyde(2-) + H2O + NAD(+) in the intracellular. N-succinyl-L-glutamate 5-semialdehyde:NAD+ oxidoreductase (EC 1.2.1.71), encoded by CDCO157_2286.
- H2O + L-glutamic 5-semialdehyde zwitterion + NAD(+) <=> 2 H(+) + NADH(2-) + L-glutamate in the intracellular. L-Glutamate 5-semialdehyde:NAD+ oxidoreductase (EC 1.5.1.12), encoded by CDCO157_1205.
- N(2)-succinyl-L-ornithinate(1-) + 2-oxoglutarate <=> N-succinyl-L-glutamic 5-semialdehyde(2-) + L-glutamate in the intracellular. N2-succinyl-L-ornithine:2-oxoglutarate 5-aminotransferase (EC 2.6.1.81), encoded by CDCO157_2288.
- succinate(2-) + L-glutamate <=> N-(3-carboxylatopropanoyl)-L-glutamate(3-) + H2O in the intracellular. N-succinyl-L-glutamate amidohydrolase (EC 3.5.1.96), encoded by CDCO157_2284.
- ATP + L-glutamate <=> L-gamma-glutamyl phosphate(2-) + ADP in the intracellular. ATP:L-glutamate 5-phosphotransferase (EC 2.7.2.11), encoded by CDCO157_0266.
- H(+) + L-gamma-glutamyl phosphate(2-) + NADPH <=> L-glutamic 5-semialdehyde zwitterion + NADP(+) + phosphate in the intracellular. L-glutamate-5-semialdehyde:NADP+ 5-oxidoreductase (phosphorylating) (EC 1.2.1.41), encoded by CDCO157_0267.
- H(+) + gamma-L-glutamylputrescinium(1+) + ADP + phosphate <=> putrescine + ATP + L-glutamate in the intracellular. glutamate putrescine ligase (EC 6.3.1.11), encoded by CDCO157_1794.
- 4-(L-gamma-glutamylamino)butanoate + H2O <=> 4-aminobutanoate + L-glutamate in the intracellular. 4-(Glutamylamino)butanoate amidohydrolase (EC 3.5.1.94), encoded by CDCO157_1795.
- H2O + 4-ammoniobutanal + NAD(+) <=> 2 H(+) + NADH(2-) + 4-aminobutanoate in the intracellular. 4-aminobutanal:NAD+ 1-oxidoreductase (EC 1.2.1.-, 1.2.1.19, 1.2.1.3), encoded by CDCO157_1893.
- H2O + NAD(+) + L-glutamate <=> H(+) + NADH(2-) + NH4(+) + 2-oxoglutarate in the intracellular. L-glutamate:NAD+ oxidoreductase (deaminating) (EC 1.4.1.2, 1.4.1.3, 1.4.1.4), encoded by CDCO157_2301 or CDCO157_3832 or CDCO157_3833.
- putrescine + 2-oxoglutarate <=> 4-ammoniobutanal + L-glutamate in the intracellular. putrescine:2-oxoglutarate aminotransferase (EC 2.6.1.29, 2.6.1.82), encoded by CDCO157_3696.
- L-ornithinium(1+) + N-acetyl-L-glutamate(2-) <=> N(2)-acetyl-L-ornithine zwitterion + L-glutamate in the intracellular. N2-Acetyl-L-ornithine:L-glutamate N-acetyltransferase (EC 2.3.1.35), encoded by CDCO157_4626.
- H2O + N(2)-acetyl-L-ornithine zwitterion <=> L-ornithinium(1+) + acetate in the intracellular. N2-Acetyl-L-ornithine amidohydrolase (EC 3.5.1.14, 3.5.1.16), encoded by CDCO157_4626.
- H(+) + L-citrulline zwitterion + phosphate <=> L-ornithinium(1+) + carbamoyl phosphate(2-) in the intracellular. Carbamoyl-phosphate:L-ornithine carbamoyltransferase (EC 2.1.3.3), encoded by CDCO157_4915.
- H2O + N-acetyl-L-citrullinate <=> L-citrulline zwitterion + acetate in the intracellular. N-acetyl-L-citrulline amidohydrolase (EC 3.5.1.16, 3.5.1.-), encoded by CDCO157_4626.
- putrescine + acetate <=> N-acetylputrescinium + H2O in the intracellular. N-Acetylputrescine acetylhydrolase (EC 3.5.1.62), encoded by CDCO157_2127.
- H(+) + diphosphate(3-) + AMP + (N(omega)-L-arginino)succinate(1-) <=> L-citrulline zwitterion + ATP + L-aspartate(1-) in the intracellular. L-Citrulline:L-aspartate ligase (AMP-forming) (EC 6.3.4.5), encoded by CDCO157_3793.
- H(+) + creatinine + H2O <=> NH4(+) + N-methylhydantoin in the intracellular. Creatinine iminohydrolase (EC 3.5.4.1, 3.5.4.21), encoded by CDCO157_0378.
- H(+) + AH2 + (S)-1-pyrroline-5-carboxylate <=> L-proline + an oxidized electron acceptor in the intracellular. L-proline:(acceptor) oxidoreductase (EC 1.5.99.8), encoded by CDCO157_1205 or CDCO157_0424.
- ATP + N-acetyl-L-glutamate(2-) <=> N-acetyl-L-gamma-glutamyl phosphate(3-) + ADP in the intracellular. ATP:N-acetyl-L-glutamate 5-phosphotransferase (EC 2.7.2.8), encoded by CDCO157_4628.
- pyruvate + glyoxylate <=> D-4-hydroxy-2-oxoglutarate in the intracellular. D-4-Hydroxy-2-oxoglutarate glyoxylate-lyase (EC 4.1.1.3, 4.1.2.14, 4.1.3.16), encoded by CDCO157_2395.
- H(+) + CoA + N(2)-(3-carboxylatopropionyl)-L-arginine(1-) <=> L-argininium(1+) + succinyl-CoA(5-) in the intracellular. succinyl-CoA:L-arginine N2-succinyltransferase (EC 2.3.1.109), encoded by CDCO157_2287.
- L-argininium(1+) + fumarate(2-) <=> (N(omega)-L-arginino)succinate(1-) in the intracellular. 2-(Nomega-L-arginino)succinate arginine-lyase (fumarate-forming) (EC 4.3.2.1), encoded by CDCO157_4629.

Genes: CDCO157_1265, CDCO157_1266, CDCO157_1267, CDCO157_0360, CDCO157_0566, CDCO157_3500, CDCO157_3793, CDCO157_4629, CDCO157_2301, CDCO157_3832, CDCO157_3833, CDCO157_4531, CDCO157_0526, CDCO157_1971, CDCO157_1205, CDCO157_0123, CDCO157_0122, CDCO157_4915, CDCO157_3430, CDCO157_4628, CDCO157_4627, CDCO157_3951, CDCO157_4626, CDCO157_0424, CDCO157_2395, CDCO157_3565, CDCO157_4784, CDCO157_3563, CDCO157_2287, CDCO157_2285, CDCO157_2288, CDCO157_2286, CDCO157_2284, CDCO157_0701, CDCO157_3592, CDCO157_0266, CDCO157_0267, CDCO157_1794, CDCO157_1798, CDCO157_1797, CDCO157_1795, CDCO157_3696, CDCO157_1893, CDCO157_2127, CDCO157_0378